One subsystem of Xxh2_transposed_filled_constrained (YahyaFarooqi/AntiGEM), a genome-scale metabolic model of Bacillus subtilis subsp. subtilis str. 168: 15 reactions and 14 genes.
The model file names no subsystems; reactions are grouped by the subsystem or pathway that their identifiers have in BiGG, VMH, KEGG or MetaCyc, so a group may be only a fragment of its pathway.

1. Acyl CoA dehydrogenase  isobutyryl CoA, EC 1.3.99.2
   2 Isobutyryl-CoA + O2 → 2 2-Methylprop-2-enoyl-CoA + 2 H2O  (cytosol)
   Genes: ydbM or ldeJ or fadE

2. Acetolactate synthase, EC 2.2.1.6
   H+ + 2 Pyruvate → (S)-2-Acetolactate + CO2  (cytosol)
   Genes: (ilvB and ilvH) or alsS

3. Ketol-acid reductoisomerase (2,3-dihydroxy-3-methylbutanoate), EC 1.1.1.86, 1.1.1.383
   (S)-2-Acetolactate + H+ + NADPH → (R)-2,3-Dihydroxy-3-methylbutanoate + NADP+  (cytosol)
   Genes: ilvC

4. Dihydroxy-acid dehydratase (2,3-dihydroxy-3-methylbutanoate), EC 4.2.1.9
   (R)-2,3-Dihydroxy-3-methylbutanoate → 3-Methyl-2-oxobutanoate + H2O  (cytosol)
   Genes: ilvD

5. 2-isopropylmalate synthase, EC 2.3.3.13
   3-Methyl-2-oxobutanoate + Acetyl-CoA + H2O → 3-Carboxy-3-hydroxy-4-methylpentanoate + CoA + H+  (cytosol)
   Genes: leuA

6. 2-isopropylmalate hydratase, EC 4.2.1.33
   3-Carboxy-3-hydroxy-4-methylpentanoate → 2-Isopropylmaleate + H2O  (cytosol)
   Genes: leuC and leuD

7. 3-isopropylmalate dehydratase, EC 4.2.1.33
   2-Isopropylmaleate + H2O → 3-Carboxy-2-hydroxy-4-methylpentanoate  (cytosol)
   Genes: leuC and leuD

8. 3-isopropylmalate dehydrogenase, EC 1.1.1.85
   3-Carboxy-2-hydroxy-4-methylpentanoate + NAD+ → 3-Carboxy-4-methyl-2-oxopentanoate + H+ + NADH  (cytosol)
   Genes: leuB

9. 2-Oxo-4-methyl-3-carboxypentanoate decarboxylation, EC 1.1.1.85
   3-Carboxy-4-methyl-2-oxopentanoate + H+ → 4-Methyl-2-oxopentanoate + CO2  (cytosol)

10. Leucine transaminase, EC 2.6.1.42, 2.6.1.6, 2.6.1.67
   4-Methyl-2-oxopentanoate + L-Glutamate → 2-Oxoglutarate + L-Leucine  (cytosol)
   Genes: ilvK or ilvE

11. Valine transaminase, EC 2.6.1.42, 2.6.1.6
   3-Methyl-2-oxobutanoate + L-Glutamate → 2-Oxoglutarate + L-Valine  (cytosol)
   Genes: ilvK or ilvE

12. 2-aceto-2-hydroxybutanoate synthase, EC 2.2.1.6
   2-Oxobutanoate + H+ + Pyruvate → (S)-2-Aceto-2-hydroxybutanoate + CO2  (cytosol)
   Genes: alsS or (ilvB and ilvH)

13. Ketol-acid reductoisomerase (2-Acetolactate), EC 1.1.1.86
   (S)-2-Aceto-2-hydroxybutanoate + H+ + NADPH → (R)-2,3-Dihydroxy-3-methylpentanoate + NADP+  (cytosol)
   Genes: ilvC

14. Dihydroxy-acid dehydratase (2,3-dihydroxy-3-methylpentanoate), EC 4.2.1.9
   (R)-2,3-Dihydroxy-3-methylpentanoate → (S)-3-Methyl-2-oxopentanoate + H2O  (cytosol)
   Genes: ilvD

15. Isoleucine transaminase, EC 2.6.1.42
   (S)-3-Methyl-2-oxopentanoate + L-Glutamate → 2-Oxoglutarate + L-Isoleucine  (cytosol)
   Genes: ilvE or ilvK

Genes: ydbM, ldeJ, fadE, ilvD, ilvE, ilvK, leuB, leuA, leuC, leuD, ilvC, ilvB, ilvH, alsS

Subsystem: Valine, leucine, and isoleucine metabolism